Path2Models BMID000000142395: Amino sugar and nucleotide sugar metabolism
Organism: Lactobacillus salivarius (strain CECT 5713)
30 reactions and 39 genes.
The model assigns no subsystems; reactions are grouped by the KEGG pathway of their KEGG reaction, so a group may be only a fragment of its pathway. Arrows are two-way because the pipeline did not curate directions.

1. UDP-glucose 4-epimerase (MNXR55998_i), EC 5.1.3.2
   UDP-D-glucose(2-) <-> UDP-alpha-D-galactose  (intracellular)
   Genes: HN6_00317 or HN6_00793 or HN6_01253

2. UDP-glucose:alpha-D-galactose-1-phosphate uridylyltransferase (MNXR56013_i), EC 2.7.7.12
   alpha-D-galactose 1-phosphate(2-) + UDP-D-glucose(2-) <-> alpha-D-glucose 1-phosphate(2-) + UDP-alpha-D-galactose  (intracellular)
   Genes: HN6_00318

3. alpha-D-Glucose 1-phosphate 1,6-phosphomutase (MNXR34277_i), EC 5.4.2.10, 5.4.2.2, 5.4.2.5, 5.4.2.6, 5.4.2.8
   alpha-D-glucose 6-phosphate(2-) <-> alpha-D-glucose 1-phosphate(2-)  (intracellular)
   Genes: HN6_00978

4. UTP:alpha-D-glucose-1-phosphate uridylyltransferase (MNXR37123_i), EC 2.7.7.9
   H(+) + diphosphate(3-) + UDP-D-glucose(2-) <-> H(+) + UTP (3-) + alpha-D-glucose 1-phosphate(2-)  (intracellular)
   Genes: HN6_01053

5. ATP:alpha-D-glucose-1-phosphate adenylyltransferase (MNXR33815_i), EC 2.7.7.27
   H(+) + ATP + alpha-D-glucose 1-phosphate(2-) <-> diphosphate(3-) + ADP-D-glucose  (intracellular)
   Genes: HN6_01074 or HN6_01075

6. UTP:N-acetyl-alpha-D-glucosamine-1-phosphate uridylyltransferase (MNXR5200_i), EC 2.7.7.23
   H(+) + diphosphate(3-) + UDP-N-acetyl-alpha-D-glucosamine(2-) <-> H(+) + UTP (3-) + N-acetyl-alpha-D-glucosamine 1-phosphate(2-)  (intracellular)
   Genes: HN6_00263

7. Acetyl-CoA:D-glucosamine-1-phosphate N-acetyltransferase (MNXR2417_i), EC 2.3.1.157
   H(+) + CoA + N-acetyl-alpha-D-glucosamine 1-phosphate(2-) <-> acetyl-CoA(4-) + alpha-D-glucosamine 1-phosphate(1-)  (intracellular)
   Genes: HN6_00263

8. acetyl-CoA:D-glucosamine-6-phosphate N-acetyltransferase (MNXR375_i), EC 2.3.1.4
   H(+) + CoA + N-acetyl-D-glucosamine 6-phosphate <-> acetyl-CoA(4-) + 2-ammonio-2-deoxy-D-glucopyranose 6-phosphate(1-)  (intracellular)
   Genes: HN6_01222

9. L-glutamine:D-fructose-6-phosphate isomerase (deaminating) (MNXR37162_i), EC 2.6.1.16
   L-glutamine zwitterion + beta-D-fructofuranose 6-phosphate(2-) <-> 2-ammonio-2-deoxy-D-glucopyranose 6-phosphate(1-) + L-glutamate  (intracellular)
   Genes: HN6_01366 or HN6_00193 or HN6_01221

10. D-glucosamine-6-phosphate aminohydrolase (ketol isomerizing) (MNXR37125_i), EC 3.5.99.6
   H2O + 2-ammonio-2-deoxy-D-glucopyranose 6-phosphate(1-) <-> NH4(+) + beta-D-fructofuranose 6-phosphate(2-)  (intracellular)
   Genes: HN6_01221 or HN6_00193 or HN6_01366

11. alpha-D-Glucose 6-phosphate ketol-isomerase (MNXR35757_i), EC 5.3.1.9
   beta-D-fructofuranose 6-phosphate(2-) <-> alpha-D-glucose 6-phosphate(2-)  (intracellular)
   Genes: HN6_00431

12. ATP:alpha-D-glucose 6-phosphotransferase (MNXR14890_i), EC 2.7.1.1, 2.7.1.2
   H(+) + alpha-D-glucose 6-phosphate(2-) + ADP <-> ATP + alpha-D-glucose  (intracellular)
   Genes: HN6_00498

13. Polyphosphate:D-glucose 6-phosphotransferase (MNXR14977_i), EC 2.7.1.63
   an oligophosphate + alpha-D-glucose <-> an oligophosphate + alpha-D-glucose 6-phosphate(2-)  (intracellular)
   Genes: HN6_00498

14. ATP:D-fructose 6-phosphotransferase (MNXR35952_i), EC 2.7.1.1, 2.7.1.4
   H(+) + ADP + beta-D-fructofuranose 6-phosphate(2-) <-> beta-D-fructofuranose + ATP  (intracellular)
   Genes: HN6_01218

15. D-mannose-6-phosphate aldose-ketose-isomerase (MNXR35641_i), EC 5.3.1.8
   beta-D-fructofuranose 6-phosphate(2-) <-> D-mannopyranose 6-phosphate(2-)  (intracellular)
   Genes: HN6_01356

16. Protein-N(pai)-phosphohistidine:sugar N(pai)-phosphotransferase (MNXR15097_i), EC 2.7.1.69
   2 H(+) + D-mannopyranose 6-phosphate(2-) + Protein histidine <-> D-mannopyranose + Protein N(pi)-phospho-L-histidine  (intracellular)
   Genes: HN6_00078 or HN6_00079 or HN6_00080 or HN6_00576 or HN6_00577 or HN6_00578 or HN6_01432 or HN6_01433 or HN6_01434 or HN6_01672 or HN6_01673 or HN6_01674

17. ATP:D-mannose 6-phosphotransferase (MNXR2949_i), EC 2.7.1.1, 2.7.1.7
   H(+) + D-mannopyranose 6-phosphate(2-) + ADP <-> D-mannopyranose + ATP  (intracellular)
   Genes: HN6_00078 or HN6_00079 or HN6_00080 or HN6_00576 or HN6_00577 or HN6_00578 or HN6_01432 or HN6_01433 or HN6_01434 or HN6_01672 or HN6_01673 or HN6_01674

18. N-Acetyl-D-glucosamine-6-phosphate amidohydrolase (MNXR542_i), EC 3.5.1.25
   H2O + N-acetyl-D-glucosamine 6-phosphate <-> acetate + 2-ammonio-2-deoxy-D-glucopyranose 6-phosphate(1-)  (intracellular)
   Genes: HN6_01222

19. D-Glucosamine 1-phosphate 1,6-phosphomutase (MNXR4183_i), EC 5.4.2.10, 5.4.2.2
   alpha-D-glucosamine 1-phosphate(1-) <-> 2-ammonio-2-deoxy-D-glucopyranose 6-phosphate(1-)  (intracellular)
   Genes: HN6_00946

20. UTP:alpha-D-galactose-1-phosphate uridylyltransferase (MNXR55540_i), EC 2.7.7.10
   H(+) + diphosphate(3-) + UDP-alpha-D-galactose <-> H(+) + UTP (3-) + alpha-D-galactose 1-phosphate(2-)  (intracellular)
   Genes: HN6_00318

21. ATP:D-galactose 1-phosphotransferase (MNXR32659_i), EC 2.7.1.6
   H(+) + alpha-D-galactose 1-phosphate(2-) + ADP <-> ATP + D-galactopyranose  (intracellular)
   Genes: HN6_00316

22. UDP-N-acetyl-D-glucosamine 2-epimerase (MNXR55977_i), EC 3.2.1.-, 3.2.1.183, 5.1.3.14
   H2O + UDP-N-acetyl-alpha-D-glucosamine(2-) <-> H(+) + UDP + N-acetyl-alpha-D-mannosamine  (intracellular)
   Genes: HN6_01059

23. D-Mannitol:NAD+ 2-oxidoreductase (MNXR54958_i), EC 4.1.3.3
   pyruvate + N-acetyl-alpha-D-mannosamine <-> N-acetylneuraminate  (intracellular)
   Genes: HN6_01663

24. UDP-N-acetyl-D-glucosamine 2-epimerase (MNXR55976_i), EC 5.1.3.14
   UDP-N-acetyl-alpha-D-glucosamine(2-) <-> UDP-N-acetyl-alpha-D-mannosamine  (intracellular)
   Genes: HN6_01059

25. Phosphoenolpyruvate:UDP-N-acetyl-D-glucosamine 1-carboxyvinyl-transferase (MNXR55980_i), EC 2.5.1.7
   UDP-N-acetyl-alpha-D-glucosamine(2-) + phosphoenolpyruvate <-> UDP-N-acetyl-3-O-(1-carboxylatovinyl)-alpha-D-glucosamine + phosphate  (intracellular)
   Genes: HN6_00286 or HN6_00537

26. UDP-N-acetylmuramate:NADP+ oxidoreductase (MNXR56251_i), EC 1.1.1.158
   H(+) + NADH(2-) + UDP-N-acetyl-3-O-(1-carboxylatovinyl)-alpha-D-glucosamine <-> UDP-N-acetyl-alpha-D-muramate + NAD(+)  (intracellular)
   Genes: HN6_00950

27. UDP-glucose:NAD+ 6-oxidoreductase (MNXR24865_i), EC 1.1.1.22
   H2O + UDP-D-glucose(2-) + 2 NAD(+) <-> 3 H(+) + 2 NADH(2-) + UDP-alpha-D-glucuronate(3-)  (intracellular)
   Genes: HN6_00803

28. UDP-N-acetylmuramate:NADP+ oxidoreductase (MNXR55988_i), EC 1.1.1.158
   H(+) + UDP-N-acetyl-3-O-(1-carboxylatovinyl)-alpha-D-glucosamine + NADPH <-> NADP(+) + UDP-N-acetyl-alpha-D-muramate  (intracellular)
   Genes: HN6_00950

29. N-Acetyl-D-glucosamine 6-phosphate 2-epimerase (MNXR55038_i), EC 5.1.3.9
   N-acetyl-D-glucosamine 6-phosphate <-> N-acetyl-D-mannosamine-6-phosphate  (intracellular)
   Genes: HN6_01664

30. chitobiose N-acetylglucosaminohydrolase (MNXR5635_i), EC 3.2.1.52
   N,N'-diacetylchitobiose + H2O <-> 2 N-acetyl-D-glucosamine  (intracellular)
   Genes: HN6_01317